pyridine nucleotide cycling (plants) in Serinicoccus marinus
Subsystem of Serinicoccus-marinus (paromita98/RECONSTRUCTION-OF-GENOME-SCALE-METABOLIC-MODEL), a genome-scale metabolic model of Serinicoccus marinus. It holds 29 reactions and 4 genes.

reaction | equation | compartment | EC | gene rule | PMID
NAD+ phosphohydrolase | H2O + NAD → 2 H+ + AMP + Nicotinamide ribonucleotide | cytosol | 3.6.1.22 | - | -
ATP:nicotinamide-nucleotide adenylyltransferase | ATP + Nicotinamide ribonucleotide ⇌ PPi + NAD | cytosol | 2.7.7.18 | NZ_CP043808_1_2024409_2023855 | -
Nicotinamide ribonucleotide phosphohydrolase | H2O + Nicotinamide ribonucleotide → Phosphate + N-Ribosylnicotinamide | cytosol | 3.1.3.5 | NZ_CP043808_1_1515496_1514852 | -
NADP+ glycohydrolase | H2O + NADP → Nicotinamide + ADPribose 2'-phosphate | cytosol | 3.2.2.14, 3.2.2.6 | - | -
Nicotinamide amidohydrolase | H2O + Nicotinamide → NH3 + Niacin | cytosol | 3.5.1.19 | - | -
Nicotinate D-ribonucleotide:diphosphate phosphoribosyltransferase | PRPP + Niacin → PPi + Nicotinate ribonucleotide | cytosol | 6.3.4.21, 2.4.2.11 | NZ_CP043808_1_2152875_2154041 | -
ATP:nicotinamide-nucleotide adenylyltransferase | ATP + Nicotinate ribonucleotide ⇌ PPi + Deamido-NAD | cytosol | 2.7.7.18 | NZ_CP043808_1_2024409_2023855 | -
deamido-NAD+:ammonia ligase (AMP-forming) | NH3 + ATP + Deamido-NAD → PPi + 2 H+ + NAD + AMP | cytosol | 6.3.5.1 | - | -
Deamido-NAD+:L-glutamine amido-ligase (AMP-forming) | H2O + ATP + L-Glutamine + Deamido-NAD → PPi + 2 H+ + NAD + L-Glutamate + AMP | cytosol | 6.3.5.1 | - | -
Deamino-NAD+ nucleotidohydrolase | H2O + Deamido-NAD → 2 H+ + AMP + Nicotinate ribonucleotide | cytosol | 3.6.1.22 | - | -
Nicotinate D-ribonucleotide phosphohydrolase | H2O + Nicotinate ribonucleotide → Phosphate + Nicotinate D-ribonucleoside | cytosol | 3.1.3.5 | NZ_CP043808_1_1515496_1514852 | -
ATP:beta-D-ribosylnicotinate 5-phosphotransferase | ATP + Nicotinate D-ribonucleoside → H+ + ADP + Nicotinate ribonucleotide | cytosol | 2.7.1.173 | - | -
nicotinic acid mononucleotide pyrophosphorylase | H2O + ATP + PRPP + Niacin → PPi + Phosphate + H+ + ADP + Nicotinate ribonucleotide | cytosol | 6.3.4.21, 2.4.2.11 | NZ_CP043808_1_2152875_2154041 | -
Adenosine 5'-monophosphate phosphohydrolase | H2O + AMP → Phosphate + Adenosine | cytosol | 3.1.3.5 | NZ_CP043808_1_1515496_1514852 | -
Cytidine-5'-monophosphate phosphohydrolase | H2O + CMP → Phosphate + Cytidine | cytosol | 3.1.3.5 | NZ_CP043808_1_1515496_1514852 | -
Uridine 5'-monophosphate phosphohydrolase | H2O + UMP → Phosphate + Uridine | cytosol | 3.1.3.5 | NZ_CP043808_1_1515496_1514852 | -
Uridine ribohydrolase | H2O + Uridine ⇌ Uracil + D-Ribose | cytosol | 3.2.2.3 | NZ_CP043808_1_292745_294130 | -
Uridine ribohydrolase | H2O + Uridine ⇌ Uracil + beta-D-Ribofuranose | cytosol | 3.2.2.3 | NZ_CP043808_1_292745_294130 | -
Inosine 5'-monophosphate phosphohydrolase | H2O + IMP → Phosphate + Inosine | cytosol | 3.1.3.5 | NZ_CP043808_1_1515496_1514852 | -
Guanosine 5'-monophosphate phosphohydrolase | H2O + GMP → Phosphate + Guanosine | cytosol | 3.1.3.5 | NZ_CP043808_1_1515496_1514852 | -
Thymidylate 5'-phosphohydrolase | H2O + dTMP → Phosphate + Thymidine | cytosol | 3.1.3.5 | NZ_CP043808_1_1515496_1514852 | -
2'-Deoxycytidine 5'-monophosphate phosphohydrolase | H2O + dCMP → Phosphate + Deoxycytidine | cytosol | 3.1.3.5 | NZ_CP043808_1_1515496_1514852 | -
2'-Deoxyguanosine 5'-monophosphate phosphohydrolase | H2O + dGMP → Phosphate + Deoxyguanosine | cytosol | 3.1.3.5 | NZ_CP043808_1_1515496_1514852 | -
2'-Deoxyadenosine 5'-monophosphate phosphohydrolase | H2O + dAMP → Phosphate + Deoxyadenosine | cytosol | 3.1.3.5 | NZ_CP043808_1_1515496_1514852 | -
2'-Deoxyuridine 5'-monophosphate phosphohydrolase | H2O + dUMP → Phosphate + Deoxyuridine | cytosol | 3.1.3.5 | NZ_CP043808_1_1515496_1514852 | -
Xanthosine 5'-phosphate phosphohydrolase | H2O + XMP → Phosphate + Xanthosine | cytosol | 3.1.3.5 | NZ_CP043808_1_1515496_1514852 | -
5'-ribonucleotide phosphohydrolase | H2O + 5'-Ribonucleotide → Phosphate + H+ + Ribonucleoside | cytosol | 3.1.3.5 | NZ_CP043808_1_1515496_1514852 | -
5'-nucleotidase (dIMP) | H2O + dIMP → Phosphate + Deoxyinosine | cytosol | 3.1.3.5 | NZ_CP043808_1_1515496_1514852 | -
NAD+ glycohydrolase | H2O + NAD → H+ + Nicotinamide + ADPribose | cytosol | 3.2.2.14, 3.2.2.6 | - | -

Genes: NZ_CP043808_1_2024409_2023855, NZ_CP043808_1_1515496_1514852, NZ_CP043808_1_292745_294130, NZ_CP043808_1_2152875_2154041